Fatty acid biosynthesis in Clostridioides difficile 630
Subsystem of Clostridium difficile 630 (csbl/Jenior_CdifficileGENRE_2021), a genome-scale metabolic model of Clostridioides difficile 630. It holds 11 reactions and 4 genes.
The model file names no subsystems; reactions are grouped by the subsystem or pathway that their identifiers have in BiGG, VMH, KEGG or MetaCyc, so a group may be only a fragment of its pathway.

reaction | equation | compartment | EC | gene rule | PMID
rxn05458_c: [Acyl-carrier-protein] acetyltransferase | CoA + H+ + hexadecanoyl-acp ⇌ Palmitoyl-CoA + ACP | cytosol | - | 272563_._8_._peg_._1240 | -
rxn05465_c: Malonyl-CoA:[acyl-carrier-protein] S-malonyltransferase | H+ + Malonyl-CoA + ACP ⇌ CoA + Malonyl-acyl-carrierprotein- | cytosol | 2.3.1.39, 2.3.1.85, 2.3.1.86 | 272563_._8_._peg_._1240 | -
rxn05346_c: butyryl-[acyl-carrier protein]:malonyl-[acyl-carrier-protein] C-acyltransferase (decarboxylating) | Butyryl-ACP + Malonyl-acyl-carrierprotein- → CO2 + 3-Oxohexanoyl-[acp] + ACP | cytosol | 2.3.1.179, 2.3.1.180, 2.3.1.41 | 272563_._8_._peg_._1238 and 272563_._8_._peg_._1243 | -
rxn05349_c: acetyl-CoA:[acyl-carrier-protein] S-acetyltransferase | Acetyl-CoA + ACP ⇌ CoA + Acetyl-ACP | cytosol | 2.3.1.179, 2.3.1.180, 2.3.1.38 | 272563_._8_._peg_._1238 and 272563_._8_._peg_._1243 | -
rxn05347_c: Acyl-[acyl-carrier-protein]:malonyl-[acyl-carrier-protein] C-acyltransferase (decarboxylating) | Malonyl-acyl-carrierprotein- + Acetyl-ACP → CO2 + Acetoacetyl-ACP + ACP | cytosol | 2.3.1.179, 2.3.1.180, 2.3.1.41 | 272563_._8_._peg_._1238 and 272563_._8_._peg_._1243 | -
rxn05350_c: hexanoyl-[acyl-carrier protein]:malonyl-[acyl-carrier-protein] C-acyltransferase (decarboxylating) | H+ + Hexanoyl-ACP + Malonyl-acyl-carrierprotein- → CO2 + 3-oxooctanoyl-acp + ACP | cytosol | 2.3.1.179, 2.3.1.180, 2.3.1.41 | 272563_._8_._peg_._1238 and 272563_._8_._peg_._1243 | -
rxn05348_c: Decanoyl-[acyl-carrier protein]:malonyl-[acyl-carrier-protein] C-acyltransferase (decarboxylating) | Decanoyl-ACP + Malonyl-acyl-carrierprotein- → CO2 + 3-oxododecanoyl-acp + ACP | cytosol | 2.3.1.179, 2.3.1.180, 2.3.1.41 | 272563_._8_._peg_._1238 and 272563_._8_._peg_._1243 | -
rxn05345_c: dodecanoyl-[acyl-carrier-protein]:malonyl-[acyl-carrier-protein] C-acyltransferase (decarboxylating) | Dodecanoyl-ACP + Malonyl-acyl-carrierprotein- → CO2 + 3-oxotetradecanoyl-acp + ACP | cytosol | 2.3.1.179, 2.3.1.180, 2.3.1.41 | 272563_._8_._peg_._1238 and 272563_._8_._peg_._1243 | -
rxn05344_c: Tetradecanoyl-[acyl-carrier protein]:malonyl-[acyl-carrier-protein] C-acyltransferase (decarboxylating) | Myristoyl-ACP + Malonyl-acyl-carrierprotein- → CO2 + 3-oxohexadecanoyl-acp + ACP | cytosol | 2.3.1.179, 2.3.1.180, 2.3.1.41 | 272563_._8_._peg_._1238 and 272563_._8_._peg_._1243 | -
rxn05343_c: Octanoyl-[acyl-carrier protein]:malonyl-[acyl-carrier-protein] C-acyltransferase (decarboxylating) | Octanoyl-ACP + Malonyl-acyl-carrierprotein- → CO2 + 3-oxodecanoyl-acp + ACP | cytosol | 2.3.1.179, 2.3.1.180, 2.3.1.41 | 272563_._8_._peg_._1238 and 272563_._8_._peg_._1243 | -
rxn00947_c: Palmitate:CoA ligase (AMP-forming) | ATP + CoA + Palmitate → PPi + AMP + H+ + Palmitoyl-CoA | cytosol | 6.2.1.3 | 272563_._8_._peg_._3114 | -